Carotenoid biosynthesis in Arabidopsis thaliana
Subsystem of Arabidopsis (sysbiolux/ISB705MetabolicNetworkModeling), a genome-scale metabolic model of Arabidopsis thaliana. It holds 27 reactions and 82 genes.
The model file names no subsystems; reactions are grouped by the subsystem or pathway that their identifiers have in BiGG, VMH, KEGG or MetaCyc, so a group may be only a fragment of its pathway.

1. Geranylgeranyl-diphosphate:geranylgeranyl-diphosphate
   2 Geranylgeranyl diphosphate <-> Diphosphate + Prephytoene diphosphate  (cytoplasm)
   Genes: PSY [AT5G17230]

2. prephytoene diphosphate:geranylgeranyl-diphosphate
   Prephytoene diphosphate <-> Diphosphate + Phytoene  (cytoplasm)
   Genes: PSY [AT5G17230]

3. (3R)-3-Hydroxybutanoyl-[acyl-carrier-protein] hydro-lyase;
   Phytoene <-> Phytofluene + Hydrogen  (cytoplasm)
   Genes: PDS3 [AT4G14210]

4. zeta-Carotene, hydrogen-donor:oxygen oxidoreductase
   zeta-Carotene <-> Neurosporene + Hydrogen  (cytoplasm)
   Genes: ZDS [AT3G04870]

5. 3-Ketolactose galactohydrolase
   beta-Zeacarotene <-> Neurosporene  (cytoplasm)
   Genes: (CYP78A8 [AT1G01190] or CYP86A4 [AT1G01600] or CYP77B1 [AT1G11600] or CYP71A18 [AT1G11610] or CYP71B28 [AT1G13090] or CYP71B29 [AT1G13100] or CYP78A5 [AT1G13710] or CYP71A12 [AT2G30750] or CYP90D1 [AT3G13730] or CYP71B16 [AT3G26150] or CYP71B17 [AT3G26160] or CYP71B19 [AT3G26170] or CYP71B21 [AT3G26190] or CYP71B22 [AT3G26200] or CYP71B23 [AT3G26210] or CYP71B3 [AT3G26220] or CYP71B24 [AT3G26230] or CYP71B25 [AT3G26270] or CYP71B4 [AT3G26280] or CYP71B26 [AT3G26290] or CYP71B34 [AT3G26300] or CYP71B35 [AT3G26310] or CYP71B36 [AT3G26320] or PAD3 [AT3G26830] or BR6OX2 [AT3G30180] or CYP71B38 [AT3G44250] or CYP76G1 [AT3G52970] or CYP71B5 [AT3G53280] or CYP71B30P [AT3G53290] or CYP71B31 [AT3G53300] or CYP94D2 [AT3G56630] or CYP71A19 [AT4G13290] or CYP71A20 [AT4G13310] or CYP705A2 [AT4G15350] or CYP705A3 [AT4G15360] or CYP82C4 [AT4G31940] or CYP81H1 [AT4G37310] or CYP81D5 [AT4G37320] or CYP81D4 [AT4G37330] or CYP81D3 [AT4G37340] or CYP81D2 [AT4G37360] or CYP81D8 [AT4G37370] or CYP81F3 [AT4G37400] or CYP81F4 [AT4G37410] or CYP91A2 [AT4G37430] or CYP77A9 [AT5G04630] or CYP77A4 [AT5G04660] or CPD [AT5G05690] or CYP78A7 [AT5G09970] or CYP86B1 [AT5G23190] or CYP71A15 [AT5G24950] or CYP71A14 [AT5G24960] or CYP71B11 [AT5G25120] or CYP71B12 [AT5G25130] or CYP71B13 [AT5G25140] or CYP71B14 [AT5G25180] or CYP81D1 [AT5G36220] or BR6OX1 [AT5G38970] or CYP71A16 [AT5G42590] or CYP96A4 [AT5G52320] or CYP81F2 [AT5G57220] or CYP71B10 [AT5G57260] or CYP86A1 [AT5G58860]) or LYC [AT3G10230] or BT2 [AT3G48360] or DES-1-LIKE [AT4G04930] or FAH1 [AT4G36220] or ROT3 [AT4G36380] or CYP84A4 [AT5G04330] or BR6OX1 [AT5G38970] or LUT2 [AT5G57030]

6. (3R)-3-Hydroxybutanoyl-[acyl-carrier-protein] hydro-lyase;
   Phytofluene <-> zeta-Carotene  (cytoplasm)
   Genes: PDS3 [AT4G14210]

7. 9'-cis-Neoxanthin:9-cis-epoxycarotenoid dioxygenase
   Xanthoxin + C25-Allenic-apo-aldehyde <-> Oxygen + 9'-cis-Neoxanthin  (cytoplasm)
   Genes: NCED5 [AT1G30100]

8. 9-cis-Violaxanthin:9-cis-epoxycarotenoid dioxygenase
   Xanthoxin + C25-Epoxy-apo-aldehyde <-> Oxygen + 9-cis-Violaxanthin  (cytoplasm)
   Genes: NCED5 [AT1G30100]

9. abscisic-aldehyde:oxygen oxidoreductase
   H+ + H2O2 + Abscisate <-> H2O + Oxygen + Abscisic aldehyde  (cytoplasm)
   Genes: AAO3 [AT2G27150]

10. S-adenosyl-L-methionine:delta-tocopherol 5-O-methyltransferase
   Lutein <-> Zeinoxanthin  (cytoplasm)
   Genes: LUT1 [AT3G53130]

11. S-adenosyl-L-methionine:delta-tocopherol 5-O-methyltransferase
   Zeinoxanthin <-> alpha-Carotene  (cytoplasm)
   Genes: BETA-OHASE 1 [AT4G25700] or BETA-OHASE 2 [AT5G52570]

12. p-coumarate 3-hydroxylase
   alpha-Cryptoxanthin <-> alpha-Carotene  (cytoplasm)
   Genes: LUT1 [AT3G53130]

13. S-adenosyl-L-methionine:delta-tocopherol 5-O-methyltransferase
   (2'S)-Deoxymyxol 2'-(2,4-di-O-methyl-alpha-L-fucoside) <-> (3R,2'S)-Myxol 2'-(2,4-di-O-methyl-alpha-L-fucoside)  (cytoplasm)
   Genes: BETA-OHASE 1 [AT4G25700] or BETA-OHASE 2 [AT5G52570]

14. S-adenosyl-L-methionine:delta-tocopherol 5-O-methyltransferase
   (2'S)-Deoxymyxol 2'-alpha-L-fucoside <-> (3R,2'S)-Myxol 2'-alpha-L-fucoside  (cytoplasm)
   Genes: BETA-OHASE 1 [AT4G25700] or BETA-OHASE 2 [AT5G52570]

15. S-adenosyl-L-methionine:delta-tocopherol 5-O-methyltransferase
   Echinenone <-> 3'-Hydroxyechinenone  (cytoplasm)
   Genes: BETA-OHASE 1 [AT4G25700] or BETA-OHASE 2 [AT5G52570]

16. S-adenosyl-L-methionine:delta-tocopherol 5-O-methyltransferase
   Echinenone <-> 3'-Hydroxyechinenone  (cytoplasm)
   Genes: BETA-OHASE 1 [AT4G25700] or BETA-OHASE 2 [AT5G52570]

17. S-adenosyl-L-methionine:delta-tocopherol 5-O-methyltransferase
   Canthaxanthin <-> Phoenicoxanthin  (cytoplasm)
   Genes: BETA-OHASE 1 [AT4G25700] or BETA-OHASE 2 [AT5G52570]

18. S-adenosyl-L-methionine:delta-tocopherol 5-O-methyltransferase
   Astaxanthin <-> Phoenicoxanthin  (cytoplasm)
   Genes: BETA-OHASE 1 [AT4G25700] or BETA-OHASE 2 [AT5G52570]

19. p-coumarate 3-hydroxylase
   epsilon-Carotene <-> delta-Carotene  (cytoplasm)
   Genes: LUT2 [AT5G57030]

20. p-coumarate 3-hydroxylase
   Lutein <-> alpha-Cryptoxanthin  (cytoplasm)
   Genes: BETA-OHASE 1 [AT4G25700] or BETA-OHASE 2 [AT5G52570]

21. phenylacetonitrile aminohydrolase
   7,8-Dihydro-beta-carotene <-> beta-Zeacarotene  (cytoplasm)
   Genes: LYC [AT3G10230]

22. pheophorbide-a hydrolase
   5-Deoxystrigol <-> Strigol  (cytoplasm)
   Genes: YUC1 [AT4G32540]

23. dihydrolipoylprotein:NAD+ oxidoreductase
   beta-Carotene <-> gamma-Carotene  (cytoplasm)
   Genes: CYP78A8 [AT1G01190] or CYP86A4 [AT1G01600] or CYP77B1 [AT1G11600] or CYP71A18 [AT1G11610] or CYP71B28 [AT1G13090] or CYP71B29 [AT1G13100] or CYP78A5 [AT1G13710] or CYP71A12 [AT2G30750] or CYP71A13 [AT2G30770] or LYC [AT3G10230] or CYP90D1 [AT3G13730] or CYP71B16 [AT3G26150] or CYP71B17 [AT3G26160] or CYP71B19 [AT3G26170] or CYP71B21 [AT3G26190] or CYP71B22 [AT3G26200] or CYP71B23 [AT3G26210] or CYP71B3 [AT3G26220] or CYP71B24 [AT3G26230] or CYP71B25 [AT3G26270] or CYP71B4 [AT3G26280] or CYP71B26 [AT3G26290] or CYP71B34 [AT3G26300] or CYP71B35 [AT3G26310] or CYP71B36 [AT3G26320] or PAD3 [AT3G26830] or BR6OX2 [AT3G30180] or CYP71B38 [AT3G44250] or BT2 [AT3G48360] or CYP76G1 [AT3G52970] or CYP71B5 [AT3G53280] or (CYP71B30P [AT3G53290] and CYP94D2 [AT3G56630] and CYP705A2 [AT4G15350] and CYP705A3 [AT4G15360] and CYP82C4 [AT4G31940] and CYP81H1 [AT4G37310] and CYP81D5 [AT4G37320] and CYP81D4 [AT4G37330] and CYP81D3 [AT4G37340] and CYP81D2 [AT4G37360] and CYP81D8 [AT4G37370]) or CYP71B31 [AT3G53300] or DES-1-LIKE [AT4G04930] or CYP71A19 [AT4G13290] or CYP71A20 [AT4G13310] or FAH1 [AT4G36220] or ROT3 [AT4G36380] or CYP81F3 [AT4G37400] or CYP81F4 [AT4G37410] or CYP91A2 [AT4G37430] or CYP84A4 [AT5G04330] or CYP77A9 [AT5G04630] or CYP77A4 [AT5G04660] or CPD [AT5G05690] or CYP78A7 [AT5G09970] or CYP86B1 [AT5G23190] or CYP71A15 [AT5G24950] or CYP71A14 [AT5G24960] or CYP71B11 [AT5G25120] or CYP71B12 [AT5G25130] or CYP71B13 [AT5G25140] or CYP71B14 [AT5G25180] or CYP81D1 [AT5G36220] or BR6OX1 [AT5G38970] or CYP71A16 [AT5G42590] or CYP96A4 [AT5G52320] or CYP81F2 [AT5G57220] or CYP71B10 [AT5G57260] or CYP86A1 [AT5G58860]

24. zeaxanthin,NADH:oxygen oxidoreductase
   H2O + NAD+ + Antheraxanthin <-> H+ + NADH + Oxygen + Zeaxanthin  (cytoplasm)
   Genes: ABA1 [AT5G67030]

25. antheraxanthin:ascorbate oxidoreductase
   H2O + Zeaxanthin + Dehydroascorbate <-> Ascorbate + Antheraxanthin  (cytoplasm)
   Genes: NPQ1 [AT1G08550]

26. S-adenosyl-L-methionine:delta-tocopherol 5-O-methyltransferase
   Zeaxanthin <-> beta-Cryptoxanthin  (cytoplasm)
   Genes: BETA-OHASE 1 [AT4G25700] or BETA-OHASE 2 [AT5G52570]

27. S-adenosyl-L-methionine:delta-tocopherol 5-O-methyltransferase
   beta-Cryptoxanthin <-> beta-Carotene  (cytoplasm)
   Genes: BETA-OHASE 1 [AT4G25700] or BETA-OHASE 2 [AT5G52570]